Fructose and mannose metabolism in Pseudomonas putida SJTE 1
Subsystem of AGORA2 Pseudomonas putida SJTE 1, a genome-scale metabolic model of Pseudomonas putida SJTE 1, version 2.01. It holds 7 reactions and 12 genes.
Reactions are grouped by the subsystem they have in other AGORA2 strains.

1. D-Fructose 1-Phosphate D-Glyceraldehyde-3-Phosphate-Lyase, EC 4.1.2.13
   D-Fructose 1-phosphate ⇌ Dihydroxyacetone phosphate + D-Glyceraldehyde  (cytoplasm)
   Genes: A210_RS24765

2. Mannose-1-Phosphate Guanylyltransferase (GDP), EC 2.7.7.22
   GDP + H+ + D-Mannose 1-phosphate → GDP-alpha-D-mannose(2-) + phosphate  (cytoplasm)
   Genes: A210_RS22540 or A210_RS20315

3. GDP-D-mannose:NAD+ 6-oxidoreductase, EC 1.1.1.132
   GDP-alpha-D-mannose(2-) + H2O + 2 NAD+ ⇌ GDP-D-mannuronate + 3 H+ + 2 NADH  (cytoplasm)
   Genes: A210_RS22485

4. GDP-D-Mannose Dehydratase, EC 4.2.1.47
   GDP-alpha-D-mannose(2-) → GDP-4-dehydro-6-deoxy-alpha-D-mannose(2-) + H2O  (cytoplasm)
   Genes: A210_RS20225 or A210_RS20220

5. Phosphomannomutase, EC 5.4.2.8
   D-Mannose 1-phosphate ⇌ D-Mannose 6-phosphate  (cytoplasm)
   Genes: A210_RS20310 or A210_RS26695

6. Mannose-6-Phosphate Isomerase, EC 5.3.1.8
   D-Mannose 6-phosphate ⇌ D-Fructose 6-phosphate  (cytoplasm)
   Genes: A210_RS20315 or A210_RS15330 or A210_RS18975 or A210_RS22540 or A210_RS24295

7. D-Fructose-6-phosphate D-erythrose-4-phosphate-lyase, EC 4.1.2.22
   D-Fructose 6-phosphate + phosphate → Acetyl phosphate + D-Erythrose 4-phosphate + H2O  (cytoplasm)
   Genes: A210_RS13745